One subsystem of 1948775.0 (lanl/friendlyNets), a genome-scale metabolic model of Patescibacteria group bacterium UBA1441: 15 reactions and 2 genes.
The model file names no subsystems; reactions are grouped by the subsystem or pathway that their identifiers have in BiGG, VMH, KEGG or MetaCyc, so a group may be only a fragment of its pathway.

reaction | equation | compartment | EC | gene rule | PMID
L-Glutamate:tRNA(Glu) ligase (AMP-forming) | L-Glutamate + tRNA-Glu + ATP => L-Glutamyl-tRNA-Glu + PPi + AMP + H+ | cytosol | 6.1.1.17, 6.1.1.24 | MDA3839654.1 or MDA3840214.1 or MDA3839654.1 | -
5-aminolevulinate hydro-lyase (adding 5-aminolevulinate and cyclizing; porphobilinogen-forming) | 2 5-Aminolevulinate => 2 H2O + H+ + Porphobilinogen | cytosol | 4.2.1.24 | - | -
porphobilinogen:(4-[2-carboxyethyl]-3-[carboxymethyl]pyrrol-2-yl)methyltransferase (hydrolysing) | 4 Porphobilinogen + H2O => Hydroxymethylbilane + 4 NH3 | cytosol | 2.5.1.61, 4.3.1.8 | - | -
Hydroxymethylbilane hydro-lyase(cyclizing) | Hydroxymethylbilane => UroporphyrinogenIII + H2O | cytosol | 4.2.1.75 | - | -
S-Adenosyl-L-methionine:uroporphyrin-III C-methyltransferase | 2 S-Adenosyl-L-methionine + UroporphyrinogenIII => 2 S-Adenosyl-homocysteine + H+ + Precorrin 2 | cytosol | 2.1.1.107 | - | -
S-Adenosyl-L-methionine:uroporphyrin-III C-methyltransferase | Precorrin 2 + NAD => Sirohydrochlorin + NADH + 2 H+ | cytosol | 1.3.1.76 | - | -
S-Adenosyl-L-methionine:uroporphyrin-III C-methyltransferase | Sirohydrochlorin + Fe2+ => 2 H+ + Siroheme | cytosol | 4.99.1.4 | - | -
ATP:cobinamide Cobeta-adenosyltransferase | ATP + H+ + Cobinamide => Triphosphate + Adenosyl cobinamide | cytosol | 2.5.1.17 | - | -
Adenosyl cobinamide kinase | Adenosyl cobinamide + ATP => Adenosyl cobinamide phosphate + ADP + H+ | cytosol | 2.7.1.156 | - | -
Adenosyl cobinamide phosphate guanyltransferase | GTP + Adenosyl cobinamide phosphate => Adenosylcobinamide-GDP + PPi + H+ | cytosol | 2.7.7.62 | - | -
Adenosylcobalamin 5'-phosphate synthase | alpha-Ribazole + Adenosylcobinamide-GDP => GMP + H+ + Calomide | cytosol | 2.7.8.26 | - | -
Protoporphyrinogen-IX:oxygen oxidoreductase | 3 O2 + 2 ProtoporphyrinogenIX => 6 H2O + 2 Protoporphyrin | cytosol | 1.3.3.4 | - | -
Nicotinate-nucleotide:dimethylbenzimidazole phospho-D-ribosyltransferase | Nicotinate ribonucleotide + Dimethylbenzimidazole => H+ + Niacin + alpha-Ribazole 5'-phosphate | cytosol | 2.4.2.21 | - | -
alpha-ribazole 5-phosphate phosphatase | alpha-Ribazole 5'-phosphate + H2O => alpha-Ribazole + Phosphate | cytosol | 3.1.3.73 | - | -
7(1)-hydroxychlorophyll-a:NAD+ oxidoreductase | NAD + 7(1)-Hydroxychlorophyll a => NADH + H+ + Chlorophyll b | cytosol | 1.1.1.294 | - | -

Genes: MDA3839654.1, MDA3840214.1

Subsystem: Porphyrin and chlorophyll metabolism